De Novo Triacylglycerol Biosynthesis TG(18:1(9Z)/20:3(8Z,11Z,14Z)/18:4(6Z,9Z,12Z,15Z)) (SMP0159492)

Organism: Bos taurus
Category: Metabolite Pathway / Metabolic
Propagated by homology from SMP0033183

Summary:
A triglyceride (TG, triacylglycerol, TAG, or triacylglyceride) is an ester derived from glycerol and three fatty acids. Triglycerides are the main constituents of body fat in humans and other animals, as well as vegetable fat. They are also present in the blood to enable the bidirectional transference of adipose fat and blood glucose from the liver, and are a major component of human skin oils. (Wikipedia) De novo biosynthesis of triglycerides is also known as the phosphatidic acid pathway, and it is mainly associated with the liver and adipose tissue. All membrane-localized enzymes are coloured dark green in the image. First, dihydroxyacetone phosphate (or glycerone phosphate) from glycolysis is used by the cytosolic enzyme glycerol-3-phosphate dehydrogenase [NAD(+)] to synthesize sn-glycerol 3-phosphate. Second, the mitochondrial outer membrane enzyme glycerol-3-phosphate acyltransferase esterifies an acyl-group to the sn-1 position of sn-glycerol 3-phosphate to form 1-acyl-sn-glycerol 3-phosphate (lysophosphatidic acid or LPA). The next three steps are localized to the endoplasmic reticulum membrane. The enzyme 1-acyl-sn-glycerol-3-phosphate acyltransferase converts LPA into phosphatidic acid (1,2-diacyl-sn-glycerol 3-phosphate) by esterifying an acyl-group to the sn-2 position of the glycerol backbone. Next, magnesium-dependent phosphatidate phosphatase catalyzes the conversion of phosphatidic acid into diacylglycerol. Last, the enzyme diacylglycerol O-acyltransferase synthesizes triacylglycerol from diacylglycerol and a fatty acyl-CoA.

Reactions among these elements:
1. Dihydroxyacetone phosphate + NADH => Glycerol 3-phosphate + NAD; catalyst: Glycerol-3-phosphate dehydrogenase [NAD(+)], cytoplasmic (GPD1)
2. Oleoyl-CoA + Glycerol 3-phosphate => Coenzyme A + LysoPA(18:1(9Z)/0:0); catalyst: Glycerol-3-phosphate acyltransferase (GNPAT), glycerol-3-phosphate acyltransferase
3. LysoPA(18:1(9Z)/0:0) + Dihomo-γ-Linolenoyl-CoA => Coenzyme A + PA(18:1(9Z)/20:3(8Z,11Z,14Z)); catalyst: 1-Acyl-sn-glycerol-3-phosphate acyltransferase (AGPAT1)
4. PA(18:1(9Z)/20:3(8Z,11Z,14Z)) + Water => DG(18:1(9Z)/20:3(8Z,11Z,14Z)/0:0) + Phosphate; catalyst: Phosphatidate phosphatase
5. DG(18:1(9Z)/20:3(8Z,11Z,14Z)/0:0) + Stearidonoyl-CoA => TG(18:1(9Z)/20:3(8Z,11Z,14Z)/18:4(6Z,9Z,12Z,15Z)) + Coenzyme A; catalyst: Diacylglycerol O-acyltransferase

Proteins:
Glycerol-3-phosphate dehydrogenase [NAD(+)], cytoplasmic (GPD1, Q5EA88)

Metabolites:
Coenzyme A; DG(18:1(9Z)/20:3(8Z,11Z,14Z)/0:0); Dihomo-γ-Linolenoyl-CoA; Dihydroxyacetone phosphate; Glycerol 3-phosphate; Hydrogen Ion; LysoPA(18:1(9Z)/0:0); NAD; NADH; Oleoyl-CoA; PA(18:1(9Z)/20:3(8Z,11Z,14Z)); Phosphate; Stearidonoyl-CoA; TG(18:1(9Z)/20:3(8Z,11Z,14Z)/18:4(6Z,9Z,12Z,15Z)); Water

References:
PMID 16305752, PMID 16276094, PMID 11860120, PMID 19393038, PMID 11827942, PMID 12077321